AGORA2 Escherichia coli DEC11E: Vitamin B12 metabolism
Organism: Escherichia coli DEC11E
21 reactions and 13 genes.

reaction | equation | compartment | EC | gene rule | PMID
ADCOBASr: adenosylcobinamide amidohydrolase | adenosyl-cobyric acid + 1-Aminopropan-2-ol <=> Adenosyl cobinamide + Water | cytosol | 3.5.1.90 | WP_001382105.1 | -
ADOCBIK: Adenosyl cobinamide kinase | Adenosyl cobinamide + ATP => Adenosyl cobinamide phosphate + ADP + proton | cytosol | 2.7.1.156 | BD12_RS12920 or (BD12_RS23005 or WP_000951765.1) | -
ACBIPGT: Adenosyl cobinamide phosphate guanyltransferase | Adenosyl cobinamide phosphate + GTP + proton => Adenosine-GDP-cobinamide + Diphosphate | cytosol | 2.7.1.156 | 868190.3.2300_35.peg | -
ADOCBLS: Adenosylcobalamin 5-phosphate synthase | Adenosine-GDP-cobinamide + N1-(alpha-D-ribosyl)-5,6-dimethylbenzimidazole => Adenosylcobalamin + GMP + proton | cytosol | 3.1.3.73 | 868190.3.2299_37.peg | -
CBLAT: cob(I)alamin adenosyltransferase | ATP + Cob(I)alamin + proton <=> Adenosylcobalamin + triphosphate(5-) | cytosol | 2.5.1.17 | - | -
CBIAT: Cobinamide adenyltransferase | ATP + Cobinamide + proton <=> Adenosyl cobinamide + triphosphate(5-) | cytosol | 2.5.1.17 | BD12_RS16665 | -
ADOCBIK2: Adenosyl cobinamide kinase (GTP) | Adenosyl cobinamide + GTP => Adenosyl cobinamide phosphate + GDP + proton | cytosol | 2.7.1.156 | BD12_RS12920 or (WP_000951765.1 or BD12_RS23005) | -
ADCPS1: adenosylcobinamide-phosphate synthase | adenosyl-cobyric acid + 1-Aminopropan-2-ol + ATP => Adenosyl cobinamide + ADP + proton + hydrogenphosphate | cytosol | 6.3.1.10 | 868190.3.1232.peg | -
ADCPS2: adenosylcobinamide-phosphate synthase | adenosyl-cobyric acid + D-1-Aminopropan-2-ol O-phosphate + ATP => Adenosyl cobinamide phosphate + ADP + proton + hydrogenphosphate | cytosol | 6.3.1.10 | 868190.3.1232.peg | -
CPC4MT: precorrin-4 C11-methyltransferase | S-Adenosyl-L-methionine + cobalt-precorrin 4 => S-Adenosyl-L-homocysteine + cobalt-precorrin 5 + proton | cytosol | 2.1.1.133 | - | -
P1CM: S adenosyl L methionine precorrin 1 C methyltransferase | S-Adenosyl-L-methionine + Precorrin 1 <=> S-Adenosyl-L-homocysteine + dihydrosirohydrochlorin | cytosol | - | BD12_RS05870 | -
UPP3MT3: S adenosyl L methionine uroporphyrinogen III C methyltransferase | S-Adenosyl-L-methionine + Uroporphyrinogen III <=> S-Adenosyl-L-homocysteine + proton + Precorrin 1 | cytosol | - | BD12_RS05870 | -
SHCHD2: sirohydrochlorin dehydrogenase (NAD) | dihydrosirohydrochlorin + Nicotinamide adenine dinucleotide => proton + Nicotinamide adenine dinucleotide - reduced + sirohydrochlorin | cytosol | 1.3.1.76, 2.1.1.107 | 868190.3.3849_1.peg or 868190.3.3849_1.peg | -
SHCHF: sirohydrochlorin ferrochelatase | Fe2+ + sirohydrochlorin => 3 proton + Siroheme | cytosol | 2.1.1.107, 1.3.1.76, 4.99.1.4 | BD12_RS05870 | -
CPC5MT: precorrin-5 C1-methyltransferase | S-Adenosyl-L-methionine + cobalt-precorrin 5 + Water => Acetaldehyde + S-Adenosyl-L-homocysteine + cobalt-precorrin 6 + proton | cytosol | 2.1.1.- | - | -
CPPPGO2: Oxygen Independent coproporphyrinogen-III oxidase | 2 S-Adenosyl-L-methionine + Coproporphyrinogen III => 2 Carbon dioxide + 2 5-Deoxyadenosine + 2 L-methionine + Protoporphyrinogen IX | cytosol | 1.3.99.22 | BD12_RS03710 | -
PPPGO3: protoporphyrinogen oxidase (anaerobic) | 3 Fumarate + Protoporphyrinogen IX => Protoporphyrin + 3 Succinate | cytosol | 1.3.3.4 | - | -
CYRDAR: cob(II)yrinic acid a,c-diamide reductase | 2 Cob(II)yrinate a,c diamide + Nicotinamide adenine dinucleotide - reduced => 2 Cob(I)yrinate a,c diamide + proton + Nicotinamide adenine dinucleotide | cytosol | 1.16.8.1 | - | -
CYRDAAT: cob(I)yrinic acid a,c-diamide adenosyltransferase | ATP + Cob(I)yrinate a,c diamide + proton => Adenosyl cobyrinate diamide + triphosphate(5-) | cytosol | 2.5.1.17 | 868190.3.1478_29.peg | -
LTHRK: L threonine kinase | ATP + L-threonine => ADP + proton + L-Threonine O-3-phosphate | cytosol | 2.7.1.177 | - | -
RZ5PP: alpha-ribazole 5-phosphate phosphatase | N1-(5-Phospho-alpha-D-ribosyl)-5,6-dimethylbenzimidazole + Water => hydrogenphosphate + N1-(alpha-D-ribosyl)-5,6-dimethylbenzimidazole | cytosol | 3.1.3.- | BD12_RS20085 | -